8-amino-7-oxononanoate biosynthesis IV in an organism or community that the file does not name
Subsystem of Rectum.out.p_ctg.gfa.seq.fa.len.circular.fa.143 (ParkinsonLab/ChickenGIT_modeling), a genome-scale metabolic model of an organism or community that the file does not name. It holds 27 reactions and 3 genes.

- H+ + NADH + (2E)-Dodecenoyl-[acp] -> NAD + Dodecanoyl-ACP in the cytosol. Dodecanoyl-[acyl-carrier protein]:malonyl-CoA C-acyltransferase(decarboxylating, oxoacyl- and enoyl-reducing) (EC 2.3.1.85, 2.3.1.86), encoded by Rectum_out_p_ctg_gfa_seq_fa_len_circular_1114709_1113936 or Rectum_out_p_ctg_gfa_seq_fa_len_circular_1121411_1120749 or Rectum_out_p_ctg_gfa_seq_fa_len_circular_1323579_1325201.
- (R)-3-Hydroxybutanoyl-[acyl-carrier protein] -> H2O + But-2-enoyl-[acyl-carrier protein] in the cytosol. (3R)-3-Hydroxybutanoyl-[acyl-carrier-protein] hydro-lyase (EC 4.2.1.59, 4.2.1.58, 4.2.1.60, 4.2.1.61), no gene assigned.
- H+ + NADH + But-2-enoyl-[acyl-carrier protein] -> NAD + Butyryl-ACP in the cytosol. Butyryl-[acyl-carrier protein]:malonyl-CoA C-acyltransferase(decarboxylating, oxoacyl- and enoyl-reducing) (EC 2.3.1.85, 2.3.1.86), encoded by Rectum_out_p_ctg_gfa_seq_fa_len_circular_1114709_1113936 or Rectum_out_p_ctg_gfa_seq_fa_len_circular_1121411_1120749 or Rectum_out_p_ctg_gfa_seq_fa_len_circular_1323579_1325201.
- (R)-3-Hydroxyacyl-[acyl-carrier protein] <-> H2O + But-2-enoyl-[acyl-carrier protein] in the cytosol. 3-hydroxyacyl-[acyl-carrier-protein] dehydratase (n-C4:0) (EC 4.2.1.59, 4.2.1.58, 4.2.1.60, 4.2.1.61), no gene assigned.
- D-3-Hydroxyhexanoyl-[acp] <-> H2O + (2E)-Hexenoyl-[acp] in the cytosol. (3R)-3-Hydroxybutanoyl-[acyl-carrier-protein] hydro-lyase (EC 2.3.1.85, 2.3.1.86), encoded by Rectum_out_p_ctg_gfa_seq_fa_len_circular_1121411_1120749 or Rectum_out_p_ctg_gfa_seq_fa_len_circular_1323579_1325201.
- H+ + NADH + (2E)-Hexenoyl-[acp] -> NAD + Hexanoyl-ACP in the cytosol. Hexanoyl-[acyl-carrier protein]:malonyl-CoA C-acyltransferase(decarboxylating, oxoacyl- and enoyl-reducing) (EC 2.3.1.85, 2.3.1.86), encoded by Rectum_out_p_ctg_gfa_seq_fa_len_circular_1114709_1113936 or Rectum_out_p_ctg_gfa_seq_fa_len_circular_1121411_1120749 or Rectum_out_p_ctg_gfa_seq_fa_len_circular_1323579_1325201.
- R-3-hydroxypalmitoyl-acyl-carrierprotein- <-> H2O + (2E)-Hexadecenoyl-[acp] in the cytosol. (3R)-3-Hydroxypalmitoyl-[acyl-carrier-protein] hydro-lyase (EC 2.3.1.85, 2.3.1.86), encoded by Rectum_out_p_ctg_gfa_seq_fa_len_circular_1121411_1120749 or Rectum_out_p_ctg_gfa_seq_fa_len_circular_1323579_1325201.
- H+ + NADH + (2E)-Hexadecenoyl-[acp] -> NAD + hexadecanoyl-acp in the cytosol. Hexadecanoyl-[acyl-carrier protein]:malonyl-CoA C-acyltransferase(decarboxylating, oxoacyl- and enoyl-reducing) (EC 2.3.1.85, 2.3.1.86), encoded by Rectum_out_p_ctg_gfa_seq_fa_len_circular_1114709_1113936 or Rectum_out_p_ctg_gfa_seq_fa_len_circular_1121411_1120749 or Rectum_out_p_ctg_gfa_seq_fa_len_circular_1323579_1325201.
- H+ + NADH + (2E)-Hexadecenoyl-[acp] -> NAD + Palmitoyl-ACP in the cytosol. trans hexadecenoyl-[acp] reductase (EC 1.3.1.9), encoded by Rectum_out_p_ctg_gfa_seq_fa_len_circular_1114709_1113936.
- (R)-3-Hydroxydecanoyl-[acyl-carrier protein] <-> H2O + (2E)-Decenoyl-[acp] in the cytosol. (3R)-3-Hydroxybutanoyl-[acyl-carrier-protein] hydro-lyase (EC 2.3.1.85, 2.3.1.86), encoded by Rectum_out_p_ctg_gfa_seq_fa_len_circular_1121411_1120749 or Rectum_out_p_ctg_gfa_seq_fa_len_circular_1323579_1325201.
- H+ + NADH + (2E)-Decenoyl-[acp] -> NAD + Decanoyl-ACP in the cytosol. Decanoyl-[acyl-carrier protein]:malonyl-CoA C-acyltransferase(decarboxylating, oxoacyl- and enoyl-reducing) (EC 2.3.1.85, 2.3.1.86), encoded by Rectum_out_p_ctg_gfa_seq_fa_len_circular_1114709_1113936 or Rectum_out_p_ctg_gfa_seq_fa_len_circular_1121411_1120749 or Rectum_out_p_ctg_gfa_seq_fa_len_circular_1323579_1325201.
- (R)-3-Hydroxyoctanoyl-[acyl-carrier protein] -> H2O + (2E)-Octenoyl-[acp] in the cytosol. (3R)-3-Hydroxybutanoyl-[acyl-carrier-protein] hydro-lyase (EC 2.3.1.85, 2.3.1.86), encoded by Rectum_out_p_ctg_gfa_seq_fa_len_circular_1121411_1120749 or Rectum_out_p_ctg_gfa_seq_fa_len_circular_1323579_1325201.
- H+ + NADH + (2E)-Octenoyl-[acp] -> NAD + Octanoyl-ACP in the cytosol. Octanoyl-[acyl-carrier protein]:malonyl-CoA C-acyltransferase(decarboxylating, oxoacyl- and enoyl-reducing) (EC 2.3.1.85, 2.3.1.86), encoded by Rectum_out_p_ctg_gfa_seq_fa_len_circular_1114709_1113936 or Rectum_out_p_ctg_gfa_seq_fa_len_circular_1121411_1120749 or Rectum_out_p_ctg_gfa_seq_fa_len_circular_1323579_1325201.
- HMA <-> H2O + (2E)-Tetradecenoyl-[acp] in the cytosol. (3R)-3-Hydroxypalmitoyl-[acyl-carrier-protein] hydro-lyase (EC 2.3.1.85, 2.3.1.86), encoded by Rectum_out_p_ctg_gfa_seq_fa_len_circular_1121411_1120749 or Rectum_out_p_ctg_gfa_seq_fa_len_circular_1323579_1325201.
- H+ + NADH + (2E)-Tetradecenoyl-[acp] -> NAD + Myristoyl-ACP in the cytosol. Tetradecanoyl-[acyl-carrier protein]:malonyl-CoA C-acyltransferase(decarboxylating, oxoacyl- and enoyl-reducing) (EC 2.3.1.85, 2.3.1.86), encoded by Rectum_out_p_ctg_gfa_seq_fa_len_circular_1114709_1113936 or Rectum_out_p_ctg_gfa_seq_fa_len_circular_1121411_1120749 or Rectum_out_p_ctg_gfa_seq_fa_len_circular_1323579_1325201.
- H+ + NADH + trans-2,3-Dehydroacyl-[acyl-carrier protein] -> NAD + Acyl-[acyl-carrier protein] in the cytosol. acyl-[acyl-carrier-protein]:NAD+ oxidoreductase (EC 1.3.1.9), encoded by Rectum_out_p_ctg_gfa_seq_fa_len_circular_1114709_1113936.
- R-3-hydroxypalmitoyl-acyl-carrierprotein- <-> H2O + 2-Hexadecenoyl-[acyl-carrier protein] in the cytosol. (3R)-3-Hydroxypalmitoyl-[acyl-carrier protein] hydro-lyase (EC 4.2.1.59, 4.2.1.58, 4.2.1.60, 4.2.1.61), no gene assigned.
- H+ + NADH + (2E)-Octadecenoyl-[acp] -> NAD + Stearoyl-[acyl-carrier protein] in the cytosol. rxn07579 (EC 1.3.1.9), encoded by Rectum_out_p_ctg_gfa_seq_fa_len_circular_1114709_1113936.
- (R)-3-hydroxy-cis-dodec-5-enoyl-[acyl-carrier protein] -> H2O + trans-3-cis-5-dodecenoyl-[acyl-carrier protein] in the cytosol. 3-hydroxyacyl-[acyl-carrier-protein] dehydratase (n-C12:1) (EC 4.2.1.59, 4.2.1.58, 4.2.1.60, 4.2.1.61), no gene assigned.
- H+ + NADH + trans-3-cis-5-dodecenoyl-[acyl-carrier protein] <-> NAD + cis-dodec-5-enoyl-[acyl-carrier protein] in the cytosol. enoyl-[acyl-carrier-protein] reductase (NADH) (n-C12:1) (EC 1.3.1.9), encoded by Rectum_out_p_ctg_gfa_seq_fa_len_circular_1114709_1113936.
- (R)-3-hydroxy-cis-myristol-7-eoyl-[acyl-carrier protein] -> H2O + trans-3-cis-7-myristoleoyl-[acyl-carrier protein] in the cytosol. 3-hydroxyacyl-[acyl-carrier-protein] dehydratase (n-C14:1) (EC 4.2.1.59, 4.2.1.58, 4.2.1.60, 4.2.1.61), no gene assigned.
- H+ + NADH + trans-3-cis-7-myristoleoyl-[acyl-carrier protein] <-> NAD + Tetradecenoyl-ACP in the cytosol. enoyl-[acyl-carrier-protein] reductase (NADH) (n-C14:1) (EC 1.3.1.9), encoded by Rectum_out_p_ctg_gfa_seq_fa_len_circular_1114709_1113936.
- (R)-3-hydroxy-cis-palm-9-eoyl-[acyl-carrier protein] -> H2O + trans-3-cis-9-palmitoleoyl-[acyl-carrier protein] in the cytosol. 3-hydroxyacyl-[acyl-carrier-protein] dehydratase (n-C16:1) (EC 4.2.1.59, 4.2.1.58, 4.2.1.60, 4.2.1.61), no gene assigned.
- H+ + NADH + trans-3-cis-9-palmitoleoyl-[acyl-carrier protein] <-> NAD + Hexadecenoyl-ACP in the cytosol. enoyl-[acyl-carrier-protein] reductase (NADH) (n-C16:1) (EC 1.3.1.9), encoded by Rectum_out_p_ctg_gfa_seq_fa_len_circular_1114709_1113936.
- R-3-Hydroxyoctadecanoyl-acyl-carrierprotein- -> H2O + trans-octadec-2-enoyl-[acyl-carrier protein] in the cytosol. 3-hydroxyacyl-[acyl-carrier-protein] dehydratase (n-C18:0) (EC 4.2.1.59, 4.2.1.58, 4.2.1.60, 4.2.1.61), no gene assigned.
- (R)-3-hydroxy-cis-vacc-11-enoyl-[acyl-carrier protein] -> H2O + trans-3-cis-11-vacceoyl-[acyl-carrier protein] in the cytosol. 3-hydroxyacyl-[acyl-carrier-protein] dehydratase (n-C18:1) (EC 4.2.1.59, 4.2.1.58, 4.2.1.60, 4.2.1.61), no gene assigned.
- H+ + NADH + trans-3-cis-11-vacceoyl-[acyl-carrier protein] <-> NAD + Octadecenoyl-ACP in the cytosol. enoyl-[acyl-carrier-protein] reductase (NADH) (n-C18:1) (EC 1.3.1.9), encoded by Rectum_out_p_ctg_gfa_seq_fa_len_circular_1114709_1113936.